Cardiolipin Biosynthesis CL(a-13:0/i-24:0/i-15:0/i-18:0) (SMP0048973, PW049881)

Organism: Homo sapiens
Category: Disease

Summary
Cardiolipin (CL) is an important component of the inner mitochondrial membrane where it constitutes about 20% of the total lipid composition. It is essential for the optimal function of numerous enzymes that are involved in mitochondrial energy metabolism. (Wikipedia) Cardiolipin biosynthesis occurs mainly in the mitochondria, but there also exists an alternative synthesis route for CDP-diacylglycerol that takes place in the endoplasmic reticulum. This second route may supplement this pathway. All membrane-localized enzymes are coloured dark green in the image. First, dihydroxyacetone phosphate (or glycerone phosphate) from glycolysis is used by the cytosolic enzyme glycerol-3-phosphate dehydrogenase [NAD(+)] to synthesize sn-glycerol 3-phosphate. Second, the mitochondrial outer membrane enzyme glycerol-3-phosphate acyltransferase esterifies an acyl-group to the sn-1 position of sn-glycerol 3-phosphate to form 1-acyl-sn-glycerol 3-phosphate (lysophosphatidic acid or LPA). Third, the enzyme 1-acyl-sn-glycerol-3-phosphate acyltransferase converts LPA into phosphatidic acid (PA or 1,2-diacyl-sn-glycerol 3-phosphate) by esterifying an acyl-group to the sn-2 position of the glycerol backbone. PA is then transferred to the inner mitochondrial membrane to continue cardiolipin synthesis. Fourth, magnesium-dependent phosphatidate cytidylyltransferase catalyzes the conversion of PA into CDP-diacylglycerol. Fifth, CDP-diacylglycerol--glycerol-3-phosphate 3-phosphatidyltransferase synthesizes phosphatidylglycerophosphate (PGP). Sixth, phosphatidylglycerophosphatase and protein-tyrosine phosphatase dephosphorylates PGP to form phosphatidylglycerol (PG). Last, cardiolipin synthase catalyzes the synthesis of cardiolipin by transferring a phosphatidyl group from a second CDP-diacylglycerol to PG. It requires a divalent metal cation cofactor. Newly synthesized cardiolipins undergo remodeling, a process carried out by the enzyme tafazzin. A mutated tafazzin gene disrupts this post-synthetic remodeling and causes Barth syndrome (BTHS), an X-linked human disease (PMID: 16973164). BTHS patients seem to lack acyl specificity and consequently, many potential cardiolipin species can exist (PMID: 16226238).

Reactions and transport
1. NADH + Dihydroxyacetone phosphate + Hydrogen Ion => NAD + Glycerol 3-phosphate; catalysed by Glycerol-3-phosphate dehydrogenase [NAD(+)], cytoplasmic (GPD1)
2. Anteisotridecanoyl-CoA + Glycerol 3-phosphate => Coenzyme A + LPA(a-13:0/0:0); catalysed by Glycerol-3-phosphate acyltransferase 1, mitochondrial (GPAM)
3. Isotetracosanoyl-CoA + LPA(a-13:0/0:0) => Coenzyme A + PA(a-13:0/i-24:0); catalysed by 1-acyl-sn-glycerol-3-phosphate acyltransferase epsilon (AGPAT5)
4. PA(a-13:0/i-24:0) + Cytidine triphosphate => CDP-DG(a-13:0/i-24:0) + Pyrophosphate; catalysed by Phosphatidate cytidylyltransferase 2 (CDS2); EC 2.7.7.41
5. CDP-DG(a-13:0/i-24:0) + Glycerol 3-phosphate => Cytidine monophosphate + PGP(a-13:0/i-24:0); catalysed by CDP-diacylglycerol--glycerol-3-phosphate 3-phosphatidyltransferase, mitochondrial (PGS1); EC 2.7.8.5
6. Water + PGP(a-13:0/i-24:0) => PG(a-13:0/i-24:0) + Phosphate; catalysed by Phosphatidylglycerophosphatase and protein-tyrosine phosphatase 1 (PTPMT1)
7. CDP-DG(i-15:0/i-18:0) + PG(a-13:0/i-24:0) => Cytidine monophosphate + CL(a-13:0/i-24:0/i-15:0/i-18:0); catalysed by Cardiolipin synthase (CRLS1)

Linked pathways
Glycolysis via Dihydroxyacetone phosphate

Proteins
Phosphatidate cytidylyltransferase 2 (CDS2, O95674); Cardiolipin synthase (CRLS1, Q9UJA2); CDP-diacylglycerol--glycerol-3-phosphate 3-phosphatidyltransferase, mitochondrial (PGS1, Q32NB8); Glycerol-3-phosphate acyltransferase 1, mitochondrial (GPAM, Q9HCL2); Glycerol-3-phosphate dehydrogenase [NAD(+)], cytoplasmic (GPD1, P21695); Phosphatidylglycerophosphatase and protein-tyrosine phosphatase 1 (PTPMT1, Q8WUK0); 1-acyl-sn-glycerol-3-phosphate acyltransferase epsilon (AGPAT5, Q9NUQ2)

Metabolites
Anteisotridecanoyl-CoA; CDP-DG(a-13:0/i-24:0); CDP-DG(i-15:0/i-18:0); CL(a-13:0/i-24:0/i-15:0/i-18:0); Coenzyme A; Cytidine monophosphate; Cytidine triphosphate; Dihydroxyacetone phosphate; Glycerol 3-phosphate; Hydrogen Ion; Isotetracosanoyl-CoA; LPA(a-13:0/0:0); NAD; NADH; PA(a-13:0/i-24:0); PG(a-13:0/i-24:0); PGP(a-13:0/i-24:0); Phosphate; Pyrophosphate; Water

References
PMID 16678169, PMID 21173190, PMID 22409430, PMID 18238778, PMID 16460752, PMID 24549054, PMID 7772607, PMID 14702039, PMID 17974005